AGORA2 Enterococcus faecium UC7251: Pyruvate metabolism
Organism: Enterococcus faecium UC7251
19 reactions and 32 genes.

1. acetate kinase, EC 2.7.2.1
   Acetate + ATP ⇌ Acetyl phosphate + ADP  (cytosol)
   Genes: L234_RS00835 or E6A31_RS11830

2. phosphotransacetylase, EC 2.3.1.8
   Acetyl-CoA + hydrogenphosphate ⇌ Acetyl phosphate + Coenzyme A  (cytosol)
   Genes: L234_RS11255 or WP_002291445.1

3. (R)-Acetoin racemase
   (R)-Acetoin ⇌ (S)-Acetoin  (cytosol)
   Genes: WP_002287380.1 or L234_RS02325

4. alcohol dehydrogenase (glycerol), EC 1.1.1.1
   D-Glyceraldehyde + proton + Nicotinamide adenine dinucleotide - reduced ⇌ Glycerol + Nicotinamide adenine dinucleotide  (cytosol)
   Genes: L234_RS07865 or L234_RS04235 or WP_002319466.1

5. Dihydroxyacetone phosphotransferase, EC 2.7.1.121
   glycerone + Phosphoenolpyruvate → Dihydroxyacetone phosphate + Pyruvate  (cytosol)
   Genes: L234_RS05240 or L234_RS05240 or L234_RS05230 or L234_RS05235

6. Methylglyoxal Synthase, EC 4.2.3.3
   Dihydroxyacetone phosphate → methylglyoxal + hydrogenphosphate  (cytosol)
   Genes: mgsA or L234_RS04100

7. Lactoylglutathione Lyase, EC 4.4.1.5
   Reduced glutathione + methylglyoxal → (R)-S-lactoylglutathionate(1-)  (cytosol)
   Genes: L234_RS12470 or WP_002334120.1

8. Hydroxyacylglutathione Hydrolase, EC 3.1.2.6
   Water + (R)-S-lactoylglutathionate(1-) → Reduced glutathione + proton + D-lactate  (cytosol)
   Genes: L234_RS05320

9. 2-aceto-2-hydroxybutanoate synthase, EC 2.2.1.6
   2-Oxobutanoate + proton + Pyruvate → (S)-2-Aceto-2-hydroxybutanoate + Carbon dioxide  (cytosol)
   Genes: WP_002293952.1

10. pyruvate formate lyase, EC 2.3.1.54
   Coenzyme A + Pyruvate → Acetyl-CoA + Formate  (cytosol)
   Genes: L234_RS10655 or L234_RS10660

11. acetaldehyde dehydrogenase (acetylating), EC 1.2.1.10
   Acetaldehyde + Coenzyme A + Nicotinamide adenine dinucleotide ⇌ Acetyl-CoA + proton + Nicotinamide adenine dinucleotide - reduced  (cytosol)
   Genes: L234_RS07865

12. Acetyl-CoA:carbon-dioxide ligase (ADP-forming), EC 6.4.1.2
   Acetyl-CoA + Carboxybiotin-carboxyl-carrier protein → Holocarboxylase (biotin covalent bound to Lys residue of apoC) + Malonyl-CoA  (cytosol)
   Genes: L234_RS12275 and L234_RS12280

13. Pyruvate-flavodoxin oxidoreductase (EC 1.2.7.-), EC 1.2.7.1
   Acetyl-CoA + Carbon dioxide + Reduced ferredoxin ⇌ Coenzyme A + Oxidized ferredoxin + proton + Pyruvate  (cytosol)
   Genes: L234_RS09710

14. pyruvate oxidase, EC 1.2.3.3
   proton + O2 + hydrogenphosphate + Pyruvate → Acetyl phosphate + Carbon dioxide + Hydrogen peroxide  (cytosol)
   Genes: WP_002301048.1 or L234_RS09055

15. S lactate acetaldehyde lyase formate forming
   L-lactate → Acetaldehyde + Formate  (cytosol)
   Genes: L234_RS03745

16. L-Lactate dehydrogenase, irreversible
   2 Ferricytochrome c + L-lactate → 2 Ferrocytochrome C + 2 proton + Pyruvate  (cytosol)
   Genes: E6A31_RS12500 or L234_RS02280 or L234_RS06275 or E6A31_RS06465

17. L-Lactate dehydrogenase (ubiquinone), EC 1.1.2.3
   L-lactate + Ubiquinone-8 → Pyruvate + Ubiquinol-8  (cytosol)
   Genes: E6A31_RS12500 or L234_RS06275 or L234_RS02280 or E6A31_RS06465

18. L-Lactate dehydrogenase (menaquinone), EC 1.1.2.3
   L-lactate + Menaquinone 8 → Menaquinol 8 + Pyruvate  (cytosol)
   Genes: L234_RS02280 or L234_RS06275 or E6A31_RS12500 or E6A31_RS06465

19. Pyrophosphate:acetate phosphotransferase
   Acetate + Diphosphate → Acetyl phosphate + hydrogenphosphate  (cytosol)
   Genes: L234_RS00665 or arcC